Organism: Saccharomyces cerevisiae
Category: Metabolite Pathway / Metabolic

## Description
The biosynthesis of cardiolipin (CL) begins in the endoplasmic reticulum. Glycerone phosphate interacts with an NADPH resulting in the release of NADP and glycerol 3-phosphate. Glycerol 3-phosphate reacts with glycerol-3-phosphate O-acyltransferase resulting in the release of 1-acyl-sn-glycerol 3-phosphate (lysophosphatidic acid or LysoPA). The resulting compound reacts with an acyl-CoA via lysophosphatidate acyltransferase, resulting in the release of a phosphatidic acid (PA or 1,2-diacyl-sn-glycerol 3-phosphate). Phosphatidic acid is transported to the mitochondrial outer membrane. Once in, it gets transported into the mitochondrial inner membrane. The phosphatidic acid reacts with cytidine triphosphate through a phosphatidate cytidyltransferase resulting in the release of a CDP-diacylglycerol (CDP-DG). The resulting compound reacts with a glycerol 3-phosphate through a CDP-diacylglycerol-glycerol-3-phosphate 3-phosphatidyltransferase resulting in the release of cytidine monophosphate and phosphatidylglycerophosphate (PGP). PGP reacts with phosphatidylglycerophosphatase GEP4 resulting in the release of phosphatidylglycerol (PG). PG reacts with a CDP-DG through a cardiolipin synthase resulting in the release of CL and cytidine monophosphate. Cardiolipin remodelling begins with the removal of an acyl chain to form 1-monolysocardiolipin (1-MLCL) via the lipase Cld1p. This is followed by the enzyme Taz1p transferring an acyl chain from a phospholipid (e.g. phosphatidylcholine) to reform cardiolipin.

## Steps
1. Hydrogen Ion + Glycerone phosphate + NADPH => NADP + Glycerol 3-phosphate
2. (2E)-Hexadecenoyl-CoA + Glycerol 3-phosphate => Coenzyme A + 1-palmitoylglycerol 3-phosphate; enzyme: Glycerol-3-phosphate O-acyltransferase (GPT2, SCT1)
3. Palmityl-CoA + 1-palmitoylglycerol 3-phosphate => Coenzyme A + PA(10:0/16:1(9Z)); enzyme: oleoyl-CoA: lysophosphatidate acyltransferase (LOA1, ALE1, TGL4, SLC1, TGL5)
4. Transport: PA(10:0/16:1(9Z)) [Mitochondrial Outer Membrane] => PA(10:0/16:1(9Z)) [Inner Membrane]; transporter: Ups1/Mdm35p heterodimer (UPS1, MDM35)
5. Transport: PA(10:0/16:1(9Z)) [Endoplasmic Reticulum] => PA(10:0/16:1(9Z)) [Mitochondrial Outer Membrane]; transporter: ERMES COMPLEX (MMM1, MDM12, MDM10, MDM34)
6. PA(10:0/16:1(9Z)) + Cytidine triphosphate + Hydrogen Ion => CDP-DG(10:0/16:1(9Z)) + Pyrophosphate; enzyme: Phosphatidate cytidylyltransferase (CDS1, TAM41); EC 2.7.7.41
7. CDP-DG(10:0/16:1(9Z)) + Glycerol 3-phosphate => Cytidine monophosphate + PGP(16:0/16:0) + Hydrogen Ion; enzyme: CDP-diacylglycerol--glycerol-3-phosphate 3-phosphatidyltransferase (PGS1); EC 2.7.8.5
8. Water + PGP(16:0/16:0) => PG(16:0/16:0) + Phosphate; enzyme: Phosphatidylglycerophosphatase GEP4, mitochondrial (GEP4); EC 3.1.3.27
9. PG(16:0/16:0) + CDP-DG(18:0/28:0) => Cytidine monophosphate + Hydrogen Ion + CL(10:0/16:1(9Z)/18:0/28:0); enzyme: Cardiolipin synthase (CMP-forming) (CRD1); EC 2.7.8.41
10. CL(10:0/16:1(9Z)/18:0/28:0) => CL(10:0/16:1(9Z)/18:0/28:0) (the change is not specified)
11. CL(10:0/16:1(9Z)/18:0/28:0) => 1-MLCL(0:0/10:0/16:1(9Z)/18:0); enzyme: lipase Cldp1 (CENPK1137D_3078)
12. 1-MLCL(0:0/10:0/16:1(9Z)/18:0) => 2-MLCL(10:0/16:1(9Z)/18:0/0:0)
13. 2-MLCL(10:0/16:1(9Z)/18:0/0:0) => 2-MLCL(10:0/16:1(9Z)/18:0/0:0) (the change is not specified)
14. 2-MLCL(10:0/16:1(9Z)/18:0/0:0) => CL(10:0/16:1(9Z)/18:0/28:0); enzyme: transacylase Taz1p (CENPK1137D_1833)

## Proteins
Glycerol-3-phosphate O-acyltransferase 2 (GPT2, P36148); Glycerol-3-phosphate O-acyltransferase 1 (SCT1, P32784); acyl-CoA:lyso-phospholipid acyltransferase (ALE1, Q08548); Probable 1-acyl-sn-glycerol-3-phosphate acyltransferase (SLC1, P33333); Lipase 4 (TGL4, P36165); Lysophosphatidic acid:oleoyl-CoA acyltransferase 1 (LOA1, Q06508); Lipase 5 (TGL5, Q12043); CDP-diacylglycerol--glycerol-3-phosphate 3-phosphatidyltransferase (PGS1, P25578); Phosphatidate cytidylyltransferase, mitochondrial (TAM41, P53230); Phosphatidylglycerophosphatase GEP4, mitochondrial (GEP4, P38812); Protein UPS1, mitochondrial (UPS1, Q05776); Mitochondrial distribution and morphology protein 34 (MDM34, P53083); Phosphatidate cytidylyltransferase (CDS1, P38221); Mitochondrial distribution and morphology protein 35 (MDM35, O60200); Maintenance of mitochondrial morphology protein 1 (MMM1, P41800); Mitochondrial distribution and morphology protein 10 (MDM10, P18409); Mitochondrial distribution and morphology protein 12 (MDM12, Q92328); Cardiolipin synthase (CMP-forming) (CRD1, Q07560); lipase Cldp1 (CENPK1137D_3078, N1P9W4); transacylase Taz1p (CENPK1137D_1833, N1NWI7)

## Metabolites
(2E)-Hexadecenoyl-CoA; 1-MLCL(0:0/10:0/16:1(9Z)/18:0); 1-palmitoylglycerol 3-phosphate; 2-MLCL(10:0/16:1(9Z)/18:0/0:0); CDP-DG(10:0/16:1(9Z)); CDP-DG(18:0/28:0); CL(10:0/16:1(9Z)/18:0/28:0); Coenzyme A; Cytidine monophosphate; Cytidine triphosphate; Glycerol 3-phosphate; Glycerone phosphate; Hydrogen Ion; NADP; NADPH; PA(10:0/16:1(9Z)); PG(16:0/16:0); PGP(16:0/16:0); Palmityl-CoA; Phosphate; Pyrophosphate; Water

## References
PMID 8196651, PMID 7961476, PMID 15210723, PMID 7476212, PMID 8789261, PMID 9169874, PMID 11544256, PMID 8196765, PMID 24374639, PMID 7608137, PMID 1332308, PMID 8972579, PMID 8203164

Pathway: Cardiolipin Biosynthesis CL(10:0/16:1(9Z)/18:0/28:0) (SMP0004726, PW005524)